One subsystem of v4.1.2 (Halion1/dFBA-Y.lipo), a genome-scale metabolic model of Yarrowia lipolytica: 279 reactions and 200 genes (part 2 of 3).

- D-glucose 6-phosphate ⇌ D-fructose 6-phosphate in the cytoplasm. glucose-6-phosphate isomerase (EC 5.3.1.9), encoded by YALI0F07711g. PMID 8435847. Reaction included due to orthology and bidirectional BLAST with S. cerevisiae gene, added by getModelFromHomology
- D-fructose 6-phosphate + L-glutamine → alpha-D-glucosamine 6-phosphate + L-glutamate in the cytoplasm. glutamine-fructose-6-phosphate transaminase (EC 2.6.1.16), encoded by YALI0B21428g. PMID 2656689. Reaction included due to orthology and bidirectional BLAST with S. cerevisiae gene, added by getModelFromHomology
- alpha-D-glucosamine 1-phosphate ⇌ alpha-D-glucosamine 6-phosphate in the cytoplasm. phosphoglucosamine mutase (EC 5.4.2.3), encoded by YALI0E29579g. PMID 8174553. Reaction included due to orthology and bidirectional BLAST with S. cerevisiae gene, added by getModelFromHomology
- D-mannose 6-phosphate ⇌ D-fructose 6-phosphate in the cytoplasm. mannose-6-phosphate isomerase (EC 5.3.1.8), encoded by YALI0B18348g. Reaction included due to orthology and bidirectional BLAST with S. cerevisiae gene, added by getModelFromHomology
- ATP + D-fructose 6-phosphate → ADP + D-fructose 1,6-bisphosphate + H+ in the cytoplasm. phosphofructokinase (EC 2.7.1.11), encoded by YALI0D16357g and YALI0D16357g. PMID 3007939. Reaction included due to bidirectional BLAST with S. cerevisiae gene, added by getModelFromHomology
- D-fructose 1,6-bisphosphate + H2O → D-fructose 6-phosphate + phosphate in the cytoplasm. fructose-bisphosphatase (EC 3.1.3.11), encoded by YALI0A15972g. Reaction included due to orthology and bidirectional BLAST with S. cerevisiae gene, added by getModelFromHomology
- glyceraldehyde 3-phosphate + NAD + phosphate ⇌ 1,3-bisphospho-D-glycerate + H+ + NADH in the cytoplasm. glyceraldehyde-3-phosphate dehydrogenase (EC 1.2.1.12), encoded by YALI0C06369g. PMID 3905788. Reaction included due to orthology and bidirectional BLAST with S. cerevisiae gene, added by getModelFromHomology
- 1,3-bisphospho-D-glycerate ⇌ 2,3-bisphospho-D-glyceric acid + H+ in the cytoplasm. diphosphoglyceromutase (EC 5.4.2.11), encoded by YALI0B02728g. PMID 6313356. Reaction included due to orthology and bidirectional BLAST with S. cerevisiae gene, added by getModelFromHomology
- 1,3-bisphospho-D-glycerate + ADP ⇌ 3-phosphoglycerate + ATP in the cytoplasm. phosphoglycerate kinase (EC 2.7.2.3), encoded by YALI0D12400g. PMID 6347186. Reaction included due to bidirectional BLAST with S. cerevisiae gene, added by getModelFromHomology
- 3-phosphoglycerate + NAD → 3-phospho-hydroxypyruvate + H+ + NADH in the cytoplasm. phosphoglycerate dehydrogenase (EC 1.1.1.399, 1.1.1.95), encoded by YALI0F09966g. PMID 12525494. Reaction included due to orthology and bidirectional BLAST with S. cerevisiae gene, added by getModelFromHomology
- 3-phosphoglycerate ⇌ 2-phospho-D-glyceric acid in the cytoplasm. phosphoglycerate mutase (EC 5.4.2.11), encoded by YALI0B02728g. PMID 3033435. Reaction included due to orthology and bidirectional BLAST with S. cerevisiae gene, added by getModelFromHomology
- 2-phospho-D-glyceric acid ⇌ H2O + phosphoenolpyruvate in the cytoplasm. enolase (EC 4.2.1.11), encoded by YALI0F16819g. PMID 7520111. Reaction included due to orthology and bidirectional BLAST with S. cerevisiae gene, added by getModelFromHomology
- ADP + H+ + phosphoenolpyruvate → ATP + pyruvate in the cytoplasm. pyruvate kinase (EC 2.7.1.40), encoded by YALI0F09185g. PMID 6185493. Reaction included due to orthology and bidirectional BLAST with S. cerevisiae gene, added by getModelFromHomology
- D-xylulose 5-phosphate + ribose-5-phosphate ⇌ glyceraldehyde 3-phosphate + sedoheptulose 7-phosphate in the cytoplasm. transketolase 1 (EC 2.2.1.1), encoded by YALI0E06479g. PMID 8268320. Reaction included due to orthology and bidirectional BLAST with S. cerevisiae gene, added by getModelFromHomology
- dihydroxyacetone phosphate ⇌ glyceraldehyde 3-phosphate in the cytoplasm. triose-phosphate isomerase (EC 5.3.1.1), encoded by YALI0F05214g. PMID 6759603. Reaction included due to orthology and bidirectional BLAST with S. cerevisiae gene, added by getModelFromHomology
- ATP + sedoheptulose 7-phosphate → ADP + H+ + sedoheptulose 1,7-bisphosphate in the cytoplasm. phosphofructokinase (s7p) (EC 2.7.1.11), encoded by YALI0D16357g and YALI0D16357g. Reaction included due to bidirectional BLAST with S. cerevisiae gene, added by getModelFromHomology
- sedoheptulose 1,7-bisphosphate → phosphate + sedoheptulose 7-phosphate in the cytoplasm. sedoheptulose bisphosphatase (EC 3.1.3.37), encoded by YALI0D09229g. PMID 21663798, 22672422. Reaction included due to orthology and bidirectional BLAST with S. cerevisiae gene, added by getModelFromHomology
- H2O + L-glutamine + PRPP → 5-phosphoribosylamine + diphosphate + L-glutamate in the cytoplasm. phosphoribosylpyrophosphate amidotransferase (EC 2.4.2.14), encoded by YALI0B15304g. Reaction included due to orthology and bidirectional BLAST with S. cerevisiae gene, added by getModelFromHomology
- D-ribulose 5-phosphate ⇌ D-xylulose 5-phosphate in the cytoplasm. ribulose 5-phosphate 3-epimerase (EC 5.1.3.1), encoded by YALI0C11880g. PMID 9032985. Reaction included due to orthology and bidirectional BLAST with S. cerevisiae gene, added by getModelFromHomology
- S-adenosyl-L-methionine + zymosterol → fecosterol + H+ + S-adenosyl-L-homocysteine in the cytoplasm. S-adenosyl-methionine delta-24-sterol-c-methyltransferase (EC 2.1.1.41), encoded by YALI0F08701g. Reaction included due to orthology and bidirectional BLAST with S. cerevisiae gene, added by getModelFromHomology
- fecosterol → episterol in the cytoplasm. C-8 sterol isomerase (EC 5.-.-.-), encoded by YALI0B17204g or YALI0E32065g. Reaction included due to orthology and bidirectional BLAST with S. cerevisiae gene, added by getModelFromHomology
- episterol + H+ + NADPH + oxygen → ergosta-5,7,24(28)-trien-3beta-ol + 2 H2O + NADP(+) in the cytoplasm. C-5 sterol desaturase (EC 1.14.19.20), encoded by YALI0D20878g. Reaction included due to orthology and bidirectional BLAST with S. cerevisiae gene, added by getModelFromHomology
- ergosta-5,7,24(28)-trien-3beta-ol + H+ + NADPH + oxygen → ergosta-5,7,22,24(28)-tetraen-3beta-ol + 2 H2O + NADP(+) in the cytoplasm. C-22 sterol desaturase (NADP) (EC 1.14.19.41), encoded by YALI0A18062g. Reaction included due to orthology and bidirectional BLAST with S. cerevisiae gene, added by getModelFromHomology
- isopentenyl diphosphate ⇌ prenyl diphosphate in the cytoplasm. isopentenyl-diphosphate D-isomerase (EC 5.3.3.2), encoded by YALI0F04015g. Reaction included due to orthology and bidirectional BLAST with S. cerevisiae gene, added by getModelFromHomology
- (R)-mevalonate + CTP → (R)-5-phosphomevalonic acid + CDP + H+ in the cytoplasm. mevalonate kinase (ctp) (EC 2.7.1.36), encoded by YALI0B16038g. Reaction included due to orthology with S. cerevisiae gene, added by getModelFromHomology
- ATP + CDP → ADP + CTP in the cytoplasm. nucleoside diphosphate kinase (EC 2.7.4.6), encoded by YALI0F09229g. Reaction included due to orthology with S. cerevisiae gene, added by getModelFromHomology
- (R)-mevalonate + GTP → (R)-5-phosphomevalonic acid + GDP + H+ in the cytoplasm. mevalonate kinase (gtp) (EC 2.7.1.36), encoded by YALI0B16038g. Reaction included due to orthology with S. cerevisiae gene, added by getModelFromHomology
- (R)-mevalonate + UTP → (R)-5-phosphomevalonic acid + H+ + UDP in the cytoplasm. mevalonate kinase (UTP) (EC 2.7.1.36), encoded by YALI0B16038g. Reaction included due to orthology with S. cerevisiae gene, added by getModelFromHomology
- acetyl-CoA + L-homoserine → coenzyme A + O-acetyl-L-homoserine in the cytoplasm. homoserine O-trans-acetylase (EC 2.3.1.31), encoded by YALI0E00836g. PMID 16232856. Reaction included due to orthology and bidirectional BLAST with S. cerevisiae gene, added by getModelFromHomology
- methanethiol + O-acetyl-L-homoserine → acetate + H+ + L-methionine in the cytoplasm. O-acetylhomoserine (thiol)-lyase (EC 2.5.1.47, 2.5.1.49), encoded by YALI0D25168g. PMID 15042590. Reaction included due to orthology and bidirectional BLAST with S. cerevisiae gene, added by getModelFromHomology
- hydrogen sulfide + O-acetyl-L-homoserine → acetate + H+ + L-homocysteine in the cytoplasm. O-acetylhomoserine (thiol)-lyase (EC 2.5.1.47, 2.5.1.49), encoded by YALI0D25168g. PMID 15042590. Reaction included due to orthology and bidirectional BLAST with S. cerevisiae gene, added by getModelFromHomology
- (S)-malate + NAD ⇌ H+ + NADH + oxaloacetate in the cytoplasm. malate dehydrogenase, cytoplasmic (EC 1.1.1.37), encoded by YALI0E14190g. PMID 11914276. Reaction included due to bidirectional BLAST with S. cerevisiae gene, added by getModelFromHomology
- ATP + oxaloacetate → ADP + carbon dioxide + phosphoenolpyruvate in the cytoplasm. phosphoenolpyruvate carboxykinase (EC 4.1.1.49), encoded by YALI0C16995g. Reaction included due to orthology and bidirectional BLAST with S. cerevisiae gene, added by getModelFromHomology
- ATP + H+ + L-2-aminoadipate + NADPH → AMP + diphosphate + L-allysine + NADP(+) in the cytoplasm. L-aminoadipate-semialdehyde dehydrogenase (NADPH) (EC 1.2.1.31, 1.2.1.95, 2.7.8.7), encoded by YALI0E06457g and YALI0E09306g. PMID 3928261. Reaction included due to orthology with S. cerevisiae gene, added by getModelFromHomology
- (2S)-2-isopropyl-3-oxosuccinate + H+ → 4-methyl-2-oxopentanoate + carbon dioxide in the mitochondrion. 2-oxo-4-methyl-3-carboxypentanoate decarboxylation (EC 2.6.1.42), encoded by YALI0D01265g. Reaction included due to orthology and bidirectional BLAST with S. cerevisiae gene, added by getModelFromHomology
- 2-oxoglutarate + L-leucine ⇌ 4-methyl-2-oxopentanoate + L-glutamate in the mitochondrion. leucine transaminase (EC 2.6.1.42), encoded by YALI0D01265g. PMID 8798704. Reaction included due to orthology and bidirectional BLAST with S. cerevisiae gene, added by getModelFromHomology
- 2-acetamido-5-oxopentanoate + L-glutamate → 2-oxoglutarate + N(2)-acetyl-L-ornithine in the mitochondrion. acteylornithine transaminase (EC 2.6.1.11), encoded by YALI0D22847g. Reaction included due to orthology and bidirectional BLAST with S. cerevisiae gene, added by getModelFromHomology
- 2-oxoglutarate + L-isoleucine ⇌ (S)-3-methyl-2-oxopentanoate + L-glutamate in the mitochondrion. isoleucine transaminase (EC 2.6.1.42), encoded by YALI0D01265g. PMID 8798704. Reaction included due to orthology and bidirectional BLAST with S. cerevisiae gene, added by getModelFromHomology
- L-glutamate + oxaloacetate → 2-oxoglutarate + L-aspartate in the mitochondrion. aspartate transaminase (EC 2.6.1.1), encoded by YALI0B02178g or YALI0F29337g. PMID 1482685. Reaction included due to orthology with S. cerevisiae gene
- 2-oxoglutarate + erythro-4-hydroxy-L-glutamic acid → L-glutamate + 4-hydroxy-2-oxoglutarate in the mitochondrion. L-erythro-4-hydroxyglutamate:2-oxoglutarate aminotransferase (EC 2.6.1.1), encoded by YALI0B02178g or YALI0F29337g. Reaction included due to orthology with S. cerevisiae gene
- acetyl-CoA + L-glutamate → coenzyme A + H+ + N-acetyl-L-glutamate in the mitochondrion. N-acteylglutamate synthase (EC 2.3.1.1, 2.3.1.35), encoded by YALI0E13057g. Reaction included due to bidirectional BLAST with S. cerevisiae gene, added by getModelFromHomology
- ATP + N-acetyl-L-glutamate → ADP + N-acetyl-L-gamma-glutamyl phosphate in the mitochondrion. acetylglutamate kinase (EC 1.2.1.38, 2.7.2.8), encoded by YALI0B17666g. Reaction included due to orthology and bidirectional BLAST with S. cerevisiae gene, added by getModelFromHomology
- H+ + N-acetyl-L-gamma-glutamyl phosphate + NADPH → 2-acetamido-5-oxopentanoate + NADP(+) + phosphate in the mitochondrion. N-acetyl-g-glutamyl-phosphate reductase (EC 1.2.1.38, 2.7.2.8), encoded by YALI0B17666g. Reaction included due to orthology and bidirectional BLAST with S. cerevisiae gene, added by getModelFromHomology
- acetaldehyde + H2O + NADP(+) → acetate + 2 H+ + NADPH in the mitochondrion. aldehyde dehydrogenase (acetylaldehyde, NADP) (EC 1.2.1.5), encoded by YALI0C03025g or YALI0D07942g or YALI0E00264g or YALI0F04444g. PMID 15256563. Reaction included due to orthology with S. cerevisiae gene, added by getModelFromHomology
- acetate + ATP + coenzyme A → acetyl-CoA + AMP + diphosphate in the mitochondrion. acetyl-CoA synthetase (EC 6.2.1.1), encoded by YALI0F05962g. Reaction included due to bidirectional BLAST with S. cerevisiae gene, added by getModelFromHomology
- 2 acetyl-CoA → acetoacetyl-CoA + coenzyme A in the mitochondrion. acetyl-CoA C-acetyltransferase (EC 2.3.1.9), encoded by YALI0B08536g or YALI0E11099g.
- acetoacetyl-CoA + acetyl-CoA + H2O → 3-hydroxy-3-methylglutaryl-CoA + coenzyme A + H+ in the mitochondrion. hydroxymethylglutaryl CoA synthase (EC 2.3.3.10), encoded by YALI0F30481g. Reaction included due to orthology and bidirectional BLAST with S. cerevisiae gene, added by getModelFromHomology
- acetyl-CoA + H2O + oxaloacetate → citrate + coenzyme A + H+ in the mitochondrion. citrate synthase (EC 2.3.3.1), encoded by YALI0E00638g or YALI0E02684g. PMID 9140965. Reaction included due to orthology and bidirectional BLAST with S. cerevisiae gene, added by getModelFromHomology
- citrate ⇌ cis-aconitate + H2O in the mitochondrion. citrate to cis-aconitate(3-) (EC 4.2.1.3), encoded by YALI0D09361g or YALI0E14949g. PMID 21623372.
- cis-aconitate + H2O ⇌ isocitrate in the mitochondrion. cis-aconitate(3-) to isocitrate (EC 4.2.1.3), encoded by YALI0D09361g or YALI0E14949g. PMID 21623372.
- isocitrate + NAD → 2-oxoglutarate + carbon dioxide + NADH in the mitochondrion. isocitrate dehydrogenase (NAD+) (EC 1.1.1.41), encoded by YALI0D06303g or (YALI0E05137g and YALI0D06303g) or YALI0E05137g. PMID 1644826.
- 2-oxoglutarate + H+ + lipoamide → carbon dioxide + S(8)-succinyldihydrolipoamide in the mitochondrion. oxoglutarate dehydrogenase (lipoamide) (EC 1.2.4.2, 1.8.1.4, 2.3.1.61), encoded by YALI0E16929g and YALI0D20768g and YALI0E33517g. PMID 10224250. Reaction included due to bidirectional BLAST with S. cerevisiae gene, added by getModelFromHomology
- coenzyme A + S(8)-succinyldihydrolipoamide → dihydrolipoamide + succinyl-CoA in the mitochondrion. oxoglutarate dehydrogenase (dihydrolipoamide S-succinyltransferase) (EC 1.2.4.2, 1.8.1.4, 2.3.1.61), encoded by YALI0E16929g and YALI0D20768g and YALI0E33517g. PMID 2178788. Reaction included due to bidirectional BLAST with S. cerevisiae gene, added by getModelFromHomology
- dihydrolipoamide + NAD → H+ + lipoamide + NADH in the mitochondrion. glycine-cleavage complex (lipoamide) (EC 1.2.4.2, 1.4.4.2, 1.8.1.4, 2.1.2.10, 2.3.1.61), encoded by YALI0E00242g and YALI0F02849g and YALI0D20768g and YALI0A09856g. Reaction included due to orthology and bidirectional BLAST with S. cerevisiae gene, added by getModelFromHomology, manual curated grRules
- H+ + L-glycine + lipoamide → carbon dioxide + S(8)-aminomethyldihydrolipoamide in the mitochondrion. glycine-cleavage complex (lipoamide) (EC 1.4.4.2, 1.8.1.4, 2.1.2.10), encoded by YALI0E00242g and YALI0F02849g and YALI0D20768g and YALI0A09856g. Reaction included due to orthology and bidirectional BLAST with S. cerevisiae gene, added by getModelFromHomology, manual curated grRules
- S(8)-aminomethyldihydrolipoamide + THF → 5,10-methylenetetrahydrofolate + ammonium + dihydrolipoamide in the mitochondrion. glycine-cleavage system (lipoamide) (EC 1.4.4.2, 1.8.1.4, 2.1.2.10), encoded by YALI0E00242g and YALI0F02849g and YALI0D20768g and YALI0A09856g. Reaction included due to orthology and bidirectional BLAST with S. cerevisiae gene, added by getModelFromHomology, manual curated grRules
- L-serine + THF ⇌ 5,10-methylenetetrahydrofolate + H2O + L-glycine in the mitochondrion. glycine hydroxymethyltransferase (EC 2.1.2.1), encoded by YALI0D22484g or YALI0E16346g. PMID 22672422, 8852837.
- L-glycine + NAD + THF → 5,10-methylenetetrahydrofolate + ammonium + carbon dioxide + NADH in the mitochondrion. glycine cleavage system (EC 1.4.4.2, 1.8.1.4, 2.1.2.10), encoded by YALI0E00242g and YALI0F02849g and YALI0D20768g and YALI0A09856g. Reaction included due to orthology and bidirectional BLAST with S. cerevisiae gene, added by getModelFromHomology, manual curated grRules
- H+ + L-glycine + lipoylprotein → carbon dioxide + S(8)-aminomethyldihydrolipoylprotein in the mitochondrion. glycine-cleavage complex (lipoylprotein) (EC 1.4.4.2, 1.8.1.4, 2.1.2.10), encoded by YALI0E00242g and YALI0F02849g and YALI0D20768g and YALI0A09856g. Reaction included due to orthology and bidirectional BLAST with S. cerevisiae gene, added by getModelFromHomology, manual curated grRules
- S(8)-aminomethyldihydrolipoylprotein + THF → 5,10-methylenetetrahydrofolate + ammonium + dihydrolipoylprotein in the mitochondrion. glycine-cleavage complex (lipoylprotein) (EC 1.4.4.2, 1.8.1.4, 2.1.2.10), encoded by YALI0E00242g and YALI0F02849g and YALI0D20768g and YALI0A09856g. Reaction included due to orthology and bidirectional BLAST with S. cerevisiae gene, added by getModelFromHomology, manual curated grRules
- dihydrolipoylprotein + NAD → H+ + lipoylprotein + NADH in the mitochondrion. glycine-cleavage complex (lipoylprotein) (EC 1.4.4.2, 1.8.1.4, 2.1.2.10), encoded by YALI0E00242g and YALI0F02849g and YALI0D20768g and YALI0A09856g. Reaction included due to orthology and bidirectional BLAST with S. cerevisiae gene, added by getModelFromHomology, manual curated grRules
- ADP + phosphate + succinyl-CoA → ATP + coenzyme A + succinate in the mitochondrion. succinate-CoA ligase (ADP-forming) (EC 6.2.1.5), encoded by YALI0D04741g and YALI0E24013g. PMID 9874242. Reaction included due to orthology and bidirectional BLAST with S. cerevisiae gene, added by getModelFromHomology
- succinate + ubiquinone-6 ⇌ fumarate + ubiquinol-6 in the mitochondrion. succinate dehydrogenase (ubiquinone-6) (EC 1.3.5.1), encoded by YALI0A14784g and YALI0D11374g and YALI0E29667g and YALI0D23397g. PMID 9929002. Reaction included due to orthology and bidirectional BLAST with S. cerevisiae gene, added by getModelFromHomology, manual curated grRules
- fumarate + H2O ⇌ (S)-malate in the mitochondrion. fumarase (EC 4.2.1.2), encoded by YALI0C06776g. PMID 9627400. Reaction included due to orthology and bidirectional BLAST with S. cerevisiae gene, added by getModelFromHomology
- (S)-malate + NAD ⇌ H+ + NADH + oxaloacetate in the mitochondrion. malate dehydrogenase (EC 1.1.1.37), encoded by YALI0D16753g or YALI0E14190g. PMID 9175438.
- H2O + oxaloacetate + propionyl-CoA → 2-methylcitrate + coenzyme A + H+ in the mitochondrion. 2-methylcitrate synthase (EC 2.3.3.1), encoded by YALI0E00638g or YALI0E02684g. PMID 16332871.
- 2-oxoglutarate + L-valine ⇌ 3-methyl-2-oxobutanoate + L-glutamate in the mitochondrion. valine transaminase, mitochondiral (EC 2.6.1.42), encoded by YALI0D01265g. PMID 9748245. Reaction included due to orthology and bidirectional BLAST with S. cerevisiae gene, added by getModelFromHomology
- L-glutamate + N(2)-acetyl-L-ornithine → N-acetyl-L-glutamate + ornithine in the mitochondrion. ornithine transacetylase (EC 2.3.1.1, 2.3.1.35), encoded by YALI0E13057g. Reaction included due to bidirectional BLAST with S. cerevisiae gene, added by getModelFromHomology
- 2-oxoglutarate + acetyl-CoA + H2O → coenzyme A + H+ + homocitrate in the mitochondrion. homocitrate synthase (EC 2.3.3.14), encoded by YALI0F31075g. Reaction included due to orthology and bidirectional BLAST with S. cerevisiae gene, added by getModelFromHomology
- homocitrate ⇌ but-1-ene-1,2,4-tricarboxylic acid + H2O in the mitochondrion. 2-methylcitrate dehydratase (EC 4.2.1.36), encoded by YALI0E02728g. PMID 5908136. Reaction included due to orthology and bidirectional BLAST with S. cerevisiae gene, added by getModelFromHomology
- but-1-ene-1,2,4-tricarboxylic acid + H2O ⇌ homoisocitrate in the mitochondrion. homoacontinate hydratase (EC 4.2.1.36), encoded by YALI0E02728g. PMID 2507177. Reaction included due to orthology and bidirectional BLAST with S. cerevisiae gene, added by getModelFromHomology
- homoisocitrate + NAD → 2-oxoadipic acid + carbon dioxide + H+ + NADH in the mitochondrion. homoisocitrate dehydrogenase (EC 1.1.1.87), encoded by YALI0D10593g. PMID 10714900. Reaction included due to orthology and bidirectional BLAST with S. cerevisiae gene, added by getModelFromHomology
- isocitrate + NADP(+) → 2-oxoglutarate + carbon dioxide + NADPH in the mitochondrion. isocitrate dehydrogenase (EC 1.1.1.42), encoded by YALI0F04095g. PMID 1989987, 8099357. Reaction included due to bidirectional BLAST with S. cerevisiae gene, added by getModelFromHomology
- H2O + indol-3-ylacetaldehyde + NADP(+) → 2 H+ + indole-3-acetate + NADPH in the mitochondrion. aldehyde dehydrogenase (indole-3-acetaldehyde, NADP) (EC 1.2.1.5), encoded by YALI0C03025g or YALI0D07942g or YALI0E00264g or YALI0F04444g. PMID 9675847. Reaction included due to orthology with S. cerevisiae gene, added by getModelFromHomology
- adenosine 3',5'-bismonophosphate + H2O → AMP + phosphate in the cytoplasm. 3',5'-bisphosphate nucleotidase (EC 3.1.3.7), encoded by YALI0F27665g. PMID 7809627. Reaction included due to orthology and bidirectional BLAST with S. cerevisiae gene, added by getModelFromHomology
- H+ + 2 pyruvate → 2-acetyllactic acid + carbon dioxide in the mitochondrion. acetolactate synthase (EC 2.2.1.6), encoded by YALI0C00253g or (YALI0C09636g and YALI0C00253g). PMID 8972574. Reaction included due to orthology and bidirectional BLAST with S. cerevisiae gene, added by getModelFromHomology, manual curated grRules
- 2-acetyllactic acid + H+ + NADPH → (R)-2,3-dihydroxy-3-methylbutanoate + NADP(+) in the mitochondrion. acetohydroxy acid isomeroreductase (EC 1.1.1.86), encoded by YALI0D03135g. PMID 8972574. Reaction included due to orthology and bidirectional BLAST with S. cerevisiae gene, added by getModelFromHomology
- (R)-2,3-dihydroxy-3-methylbutanoate → 3-methyl-2-oxobutanoate + H2O in the mitochondrion. dihydroxy-acid dehydratase (2,3-dihydroxy-3-methylbutanoate) (EC 4.2.1.9), encoded by YALI0C23408g. PMID 14576278. Reaction included due to orthology and bidirectional BLAST with S. cerevisiae gene, added by getModelFromHomology
- 3-oxooctadecanoyl-CoA + coenzyme A → acetyl-CoA + palmitoyl-CoA in the peroxisome. acetyl-CoA C-acyltransferase (palmitoyl-CoA) (EC 2.3.1.16), encoded by YALI0E18568g. Reaction included due to orthology and bidirectional BLAST with S. cerevisiae gene, added by getModelFromHomology
- acetyl-CoA + H2O + oxaloacetate → coenzyme A + H+ + citrate in the peroxisome. citrate synthase, peroxisomal (EC 2.3.3.16), encoded by YALI0E00638g or YALI0E02684g. PMID 10587442. Reaction included due to bidirectional BLAST with S. cerevisiae gene, added by getModelFromHomology
- 3-oxohexacosanoyl-CoA + coenzyme A → acetyl-CoA + tetracosanoyl-CoA in the peroxisome. acetyl-CoA C-acyltransferase (tetracosanoyl-CoA) (EC 2.3.1.16), encoded by YALI0E18568g. Reaction included due to orthology and bidirectional BLAST with S. cerevisiae gene, added by getModelFromHomology
- 3-oxopalmitoyl-CoA + coenzyme A → acetyl-CoA + myristoyl-CoA in the peroxisome. acetyl-CoA C-acyltransferase (myristoyl-CoA) (EC 2.3.1.16), encoded by YALI0E18568g. Reaction included due to orthology and bidirectional BLAST with S. cerevisiae gene, added by getModelFromHomology
- 3-oxotetradecanoyl-CoA + coenzyme A → acetyl-CoA + lauroyl-CoA in the peroxisome. acetyl-CoA C-acyltransferase (lauroyl-CoA) (EC 2.3.1.16), encoded by YALI0E18568g. Reaction included due to orthology and bidirectional BLAST with S. cerevisiae gene, added by getModelFromHomology
- 3-oxodecanoyl-CoA + coenzyme A → acetyl-CoA + octanoyl-CoA in the peroxisome. acetyl-CoA C-acyltransferase (octanoyl-CoA) (EC 2.3.1.16), encoded by YALI0E18568g. Reaction included due to orthology and bidirectional BLAST with S. cerevisiae gene, added by getModelFromHomology
- 3-oxolauroyl-CoA + coenzyme A → acetyl-CoA + decanoyl-CoA in the peroxisome. acetyl-CoA C-acyltransferase (decanoyl-CoA) (EC 2.3.1.16), encoded by YALI0E18568g. Reaction included due to orthology and bidirectional BLAST with S. cerevisiae gene, added by getModelFromHomology
- ATP + coenzyme A + acetate → acetyl-CoA + AMP + diphosphate in the nucleus. acetyl-CoA synthetase nuclear (EC 6.2.1.1), encoded by YALI0F05962g. PMID 16857587. Reaction included due to bidirectional BLAST with S. cerevisiae gene, added by getModelFromHomology
- 2-oxoglutarate + acetyl-CoA + H2O → coenzyme A + H+ + homocitrate in the nucleus. homocitrate synthase (EC 2.3.3.14), encoded by YALI0F31075g. Reaction included due to orthology and bidirectional BLAST with S. cerevisiae gene, added by getModelFromHomology
- AMP + H+ + H2O → ammonium + IMP in the cytoplasm. adenosine monophosphate deaminase (EC 3.5.4.6), encoded by YALI0E11495g. Reaction included due to orthology and bidirectional BLAST with S. cerevisiae gene, added by getModelFromHomology
- AMP + ATP → 2 ADP in the cytoplasm. adenylate kinase (EC 2.7.4.3), encoded by YALI0B00704g. Reaction included due to bidirectional BLAST with S. cerevisiae gene, added by getModelFromHomology
- AMP + ATP → 2 ADP in the mitochondrion. adenylate kinase (EC 2.7.4.10), encoded by YALI0F26521g. Reaction included due to orthology and bidirectional BLAST with S. cerevisiae gene, added by getModelFromHomology
- AMP + GTP ⇌ ADP + GDP in the mitochondrion. adenylate kinase (GTP) (EC 2.7.4.10), encoded by YALI0F26521g. Reaction included due to orthology and bidirectional BLAST with S. cerevisiae gene, added by getModelFromHomology
- adenylo-succinate ⇌ AMP + fumarate in the cytoplasm. adenylosuccinate lyase (EC 4.3.2.2), encoded by YALI0B17402g. Reaction included due to orthology and bidirectional BLAST with S. cerevisiae gene, added by getModelFromHomology
- (N(omega)-L-arginino)succinic acid ⇌ fumarate + L-arginine in the cytoplasm. argininosuccinate lyase (EC 4.3.2.1), encoded by YALI0D26367g. Reaction included due to orthology and bidirectional BLAST with S. cerevisiae gene, added by getModelFromHomology
- fumarate + H2O ⇌ (S)-malate in the cytoplasm. fumarase, cytoplasmic (EC 4.2.1.2), encoded by YALI0C06776g. PMID 11585823, 20231875. Reaction included due to orthology and bidirectional BLAST with S. cerevisiae gene, added by getModelFromHomology

Subsystem: Biosynthesis of antibiotics